Vitamin B6 metabolism in Bacteroides nov ERR2221405
Subsystem of AGORA2 Bacteroides nov ERR2221405, a genome-scale metabolic model of Bacteroides nov ERR2221405, version 2.01. It holds 13 reactions and 8 genes.

1. Erythrose 4-phosphate dehydrogenase (E4PD), EC 1.2.1.72
   D-Erythrose 4-phosphate + H2O + NAD+ <-> 4-Phospho-D-erythronate + 2 H+ + NADH  (cytosol)
   Genes: ERR2221405.contigs.RAST.CDS.4000

2. Erythronate 4-phosphate (4per) dehydrogenase (PERD), EC 1.1.1.290
   4-Phospho-D-erythronate + NAD+ <-> H+ + NADH + 2-Oxo-3-hydroxy-4-phosphobutanoate  (cytosol)
   Genes: ERR2221405.contigs.RAST.CDS.860

3. O-Phospho-4-hydroxy-L-threonine:2-oxoglutarate aminotransferase (OHPBAT), EC 2.6.1.52
   L-glutamate + 2-Oxo-3-hydroxy-4-phosphobutanoate <-> 2-Oxoglutarate + O-Phospho-4-hydroxy-L-threonine  (cytosol)
   Genes: ERR2221405.contigs.RAST.CDS.1077

4. 4-Hydroxy-L-threonine synthase (4HTHRS), EC 4.2.3.1
   H2O + O-Phospho-4-hydroxy-L-threonine -> 4-Hydroxy-L-threonine + phosphate  (cytosol)
   Genes: ERR2221405.contigs.RAST.CDS.1812

5. NAD-dependent threonine 4-phosphate dehydrogenase (PHTHRDH), EC 1.1.1.262
   NAD+ + O-Phospho-4-hydroxy-L-threonine <-> 2-Amino-3-oxo-4-phosphonooxybutyrate + H+ + NADH  (cytosol)
   Genes: ERR2221405.contigs.RAST.CDS.4101

6. pyridoxine 5-phosphate synthase (PDX5PSYN), EC 2.6.99.2
   3-Amino-2-oxopropyl phosphate + 1-deoxy-D-xylulose 5-phosphate -> 2 H2O + H+ + Pyridoxine 5-phosphate + phosphate  (cytosol)
   Genes: ERR2221405.contigs.RAST.CDS.3811

7. Pyridoxine 5-Phosphate Oxidase (PDX5PO), EC 1.4.3.5
   O2 + Pyridoxine 5-phosphate -> Hydrogen peroxide + Pyridoxal 5-phosphate  (cytosol)
   Genes: ERR2221405.contigs.RAST.CDS.4823

8. pyridoxine 5-phosphate oxidase (anaerboic (PDX5PO2), EC 1.4.3.5
   NAD+ + Pyridoxine 5-phosphate -> H+ + NADH + Pyridoxal 5-phosphate  (cytosol)

9. Pyridoxine biosynthesis glutamine amidotransferase (PLPS), EC 2.4.2.-
   Glyceraldehyde 3-phosphate + L-glutamine + D-ribulose 5-phosphate(2-) -> L-glutamate + 3 H2O + H+ + phosphate + Pyridoxal 5-phosphate  (cytosol)

10. Pyridoxamine Kinase (PYDAMK), EC 2.7.1.35
   ATP + Pyridoxamine -> ADP + H+ + Pyridoxamine 5-phosphate  (cytosol)
   Genes: ERR2221405.contigs.RAST.CDS.2533

11. Pyridoxamine 5-Phosphate Oxidase (PYAM5POr), EC 1.4.3.5
   H2O + O2 + Pyridoxamine 5-phosphate -> Hydrogen peroxide + Ammonium + Pyridoxal 5-phosphate  (cytosol)
   Genes: ERR2221405.contigs.RAST.CDS.4823

12. Pyridoxal Kinase (PYDXK), EC 2.7.1.35
   ATP + Pyridoxal -> ADP + H+ + Pyridoxal 5-phosphate  (cytosol)
   Genes: ERR2221405.contigs.RAST.CDS.2533

13. Pyridoxine Kinase (PYDXNK), EC 2.7.1.35
   ATP + Pyridoxine -> ADP + H+ + Pyridoxine 5-phosphate  (cytosol)
   Genes: ERR2221405.contigs.RAST.CDS.2533